Pathway: Other glycan degradation - Micromonospora sp. B006
KEGG pathway micb00511
Organism: Micromonospora sp. B006 (Prokaryotes > Bacteria > Actinomycetota > Micromonospora)
Projected from a reference pathway through KEGG orthologs, so not all of it need apply to this organism.
Class: Metabolism > Glycan biosynthesis and metabolism

Genes
  MicB006_5771: sialidase [K01186; EC 3.2.1.18]
  MicB006_3832: beta-hexosaminidase precursor [K12373; EC 3.2.1.52]
  MicB006_1311: beta-mannosidase [K01192; EC 3.2.1.25]
  MicB006_5793: putative large secreted protein [K15923; EC 3.2.1.51]
  MicB006_2195: putative large secreted protein [K15923; EC 3.2.1.51]
